M_Bacteroides_thetaiotaomicron_VPI_5482 (IdunBurgos/SteadierCom-Case-Studies): genome-scale metabolic model of Bacteroides thetaiotaomicron
File M_Bacteroides_thetaiotaomicron_VPI_5482.xml in the GitHub repository IdunBurgos/SteadierCom-Case-Studies.

The model has 2455 reactions, 2058 metabolites and 727 genes. Metabolites by compartment: cytoplasm 971, extracellular 552, periplasm 535.
The model file names no subsystems; reactions are grouped by the subsystem or pathway that their identifiers have in BiGG, VMH, KEGG or MetaCyc, so a group may be only a fragment of its pathway.

Subsystems (reactions, genes):
- Transport, periplasmatic: 555, 0
- Exchange/demand reaction: 537, 0
- Drug metabolism: 181, 4
- Glycerophospholipid metabolism: 108, 19
- Cofactor and Prosthetic Group Biosynthesis: 85, 78
- Fatty acid synthesis: 81, 14
- Nucleotide Salvage Pathway: 58, 27
- Alternate Carbon Metabolism: 55, 98
- Transport, Outer Membrane Porin: 54, 0
- Cell Envelope Biosynthesis: 51, 47
- Transport, Inner Membrane: 38, 0
- Reactions with no subsystem: 31, 12
- Arginine and proline metabolism: 27, 28
- Lipopolysaccharide Biosynthesis / Recycling: 27, 9
- Exchange and demand reactions: 23, 0
- Valine, leucine, and isoleucine metabolism: 22, 11
- Tyrosine, Tryptophan, and Phenylalanine Metabolism: 22, 29
- Purine and Pyrimidine Biosynthesis: 21, 27
- Plant polysaccharide degradation: 21, 5
- Cell wall biosynthesis: 20, 8
- Folate Metabolism: 18, 18
- Glycolysis / Gluconeogenesis: 18, 30
- Heparan sulfate degradation: 17, 4
- Histidine metabolism: 16, 14
- Nucleotide interconversion: 15, 9
- Peptide metabolism: 15, 4
- Starch and sucrose metabolism: 15, 21
- Pentose phosphate pathway: 15, 17
- O-glycan degradation: 15, 0
- Citric Acid Cycle: 12, 13
- Biotin metabolism: 11, 6
- Oxidative Phosphorylation: 11, 8
- Pyruvate metabolism: 10, 20
- Alanine and Aspartate Metabolism: 9, 18
- Threonine and Lysine Metabolism: 9, 10
- Aminosugar metabolism: 8, 10
- Transport, Outer Membrane: 8, 0
- Glutamate metabolism: 8, 12
- Chondroitin sulfate degradation: 7, 0
- Inorganic Ion Transport and Metabolism: 7, 0
- Methionine and cysteine metabolism: 6, 8
- NAD Metabolism: 6, 7
- Methionine Metabolism: 6, 9
- Terpenoid backbone biosynthesis: 6, 3
- Cysteine Metabolism: 5, 10
- Respiration: 5, 0
- Glycine and Serine Metabolism: 5, 6
- Lysine metabolism: 4, 5
- Membrane Lipid Metabolism: 4, 6
- Amino Acid Metabolism: 4, 5
- Ubiquinone and other terpenoid-quinone biosynthesis: 4, 6
- Cofactor biosynthesis: Thiamine (B1): 4, 4
- Lipopolysaccharide biosynthesis: 4, 5
- Fructose and mannose metabolism: 4, 7
- Peptidoglycan Metabolism: 4, 3
- Vitamin B6 metabolism: 4, 5
- Tyrosine metabolism: 3, 3
- Bile acid metabolism: 3, 1
- Butanoate metabolism: 3, 5
- Nucleotide Metabolism: 3, 3
- Sulfur metabolism: 3, 1
- Glycine, serine, alanine, and threonine metabolism: 3, 5
- Transport, extracellular: 3, 4
- Galactose metabolism: 3, 6
- Hyaluronan metabolism: 3, 0
- Inositol phosphate metabolism: 3, 2
- COA SYNTHESIS: 3, 4
- Pentose and glucuronate interconversions: 3, 8
- TETRAHYDROBIOPTERIN METABOLISM: 3, 1
- Aminobenzoate degradation: 2, 4
- Propanoate metabolism: 2, 6
- Aminosugars metabolism: 2, 17
- Glycine, serine and threonine metabolism: 2, 1
- Phenylalanine, tyrosine and tryptophan biosynthesis: 2, 3
- Porphyrin and chlorophyll metabolism: 2, 2
- Pyrimidine catabolism: 2, 3
- Glyoxylate and dicarboxylate metabolism: 2, 1
- Folate biosynthesis: 2, 2
- Riboflavin metabolism: 2, 2
- Purine synthesis: 2, 3
- Purine metabolism: 2, 2
- Central Metabolism: 2, 6
- Phenylalanine metabolism: 2, 6
- Methylglyoxal Metabolism: 2, 3
- Valine, leucine and isoleucine degradation: 2, 0
- ROS Detoxification: 2, 2
- Tryptophan metabolism: 2, 1
- Citrate cycle (TCA cycle): 2, 1
- Purine catabolism: 1, 1
- Murein Recycling: 1, 0
- Energy Production and Conversion: 1, 2
- UREA CYCLE: 1, 1
- Vitamin B12 metabolism: 1, 0
- Selenoamino acid metabolism: 1, 1
- Phosphonate and phosphinate metabolism: 1, 1
- Other Amino Acid Metabolism: 1, 1
- Urea cycle/amino group metabolism: 1, 1
- Alanine, aspartate and glutamate metabolism: 1, 1
- Alternate Carbon and Nitrogen source, Amines and Polyamines Metabolism: 1, 3
- Lysine biosynthesis: 1, 1
- Fatty Acid Degradation: 1, 5
- Fatty acid activation: 1, 5
- Cholesterol metabolism: 1, 2
- N-Glycan biosynthesis: 1, 1
- One carbon pool by folate: 1, 2
- Peptidoglycan biosynthesis: 1, 1
- Glyoxylate Metabolism: 1, 0
- Alternate Carbon and Nitrogen source, Dipeptide Metabolism: 1, 4
- Nitrogen metabolism: 1, 1
- Teichoic acid biosynthesis: 1, 1
- Amino acids and related molecules: 1, 1
- Lipids: 1, 1
- Transport, ABC system: 1, 0
- Anaplerotic Reactions: 1, 1
- Nucleotides and nucleic acids: 1, 1
- Nicotinate and nicotinamide metabolism: 1, 1
- Vitamin B2 metabolism: 1, 3
- Nitrate Reduction Pathway: 1, 1
- Pyrimidine synthesis: 1, 1
- Gluconeogenesis: 1, 1
- Aromatic Compound degradation: 1, 0
- Transport: 1, 0
- CoA Biosynthesis: 1, 1
- LIPOATE METABOLISM: 1, 1
- Nucleotides: 1, 2
- Cell wall: 1, 1
- Cofactor and Prosthetic Group Metabolism: 1, 7
- Thiamine metabolism: 1, 1
- Ubiquinone Biosynthesis: 1, 1
- Pyrimidine metabolism: 1, 2

Biomass reaction biomass345: 0.0030965 10-Formyltetrahydrofolate + 0.0030965 2-Demethylmenaquinone 8 + 0.0030965 5-Methyltetrahydrofolate + 0.0030965 acyl carrier protein + 0.025011 Peptidoglycan polymer (n subunits) + 0.0030965 Adenosylcobalamin + 0.42793 L-alanine + 0.0030965 S-Adenosyl-L-methionine + 0.2467 L-arginine + 0.20083 L-asparagine + 0.20083 L-aspartate + 40.1102 ATP + 0.0030965 calcium(2+) + 0.0030965 Chloride + 0.010648 cardiolipin (tetraoctadecanoyl, n-C18:0) + 0.010648 cardiolipin (14-methyl-hexadecanoyl, anteiso-C17) + 0.010648 cardiolipin (15-methyl-hexadecanoyl, iso-C17) + 0.0030965 Coenzyme A + 0.0030965 Co2+ + 0.025011 core oligosaccharide lipid A + 0.084104 CTP + 0.0030965 Cu2+ + 0.076146 L-cysteine + 0.016021 dATP + 0.016021 dCTP + 0.016021 dGTP + DNA replication + 0.02504 dTDP-L-rhamnose + 0.016021 dTTP + 0.0030965 Flavin adenine dinucleotide oxidized + 0.0030965 Fe2+ + 0.0030965 Fe3+ + 0.21909 L-glutamine + 0.21909 L-glutamate + 0.50987 Glycine + 0.0030965 Reduced glutathione + 0.13541 GTP + 35.5403 Water + 0.079264 L-histidine + 0.2418 L-isoleucine + 0.0030965 potassium + 0.02504 KDO(2)-lipid IV(A) with laurate + 0.37539 L-leucine + 0.28544 L-lysine + 0.1278 L-methionine + 0.0030965 magnesium + 0.0030965 Mn2+ + 0.0030965 Menaquinone 8 + 0.0030965 Nicotinamide adenine dinucleotide + 0.0030965 Nicotinamide adenine dinucleotide phosphate + 0.010648 phosphatidylethanolamine (dioctadecanoyl, n-C18:0) + 0.010648 Phosphatidylethanolamine (14-methyl-hexadecanoyl, anteiso-C17) + 0.010648 Phosphatidylethanolamine (15-methyl-hexadecanoyl, iso-C17) + 0.010648 Phosphatidylglycerol (dioctadecanoyl, n-C18:0) + 0.010648 Phosphatidylglycerol (14-methyl-hexadecanoyl, anteiso-C17) + 0.010648 Phosphatidylglycerol (15-methyl-hexadecanoyl, iso-C17) + 0.15452 L-phenylalanine + 0.0030965 Protoheme + 0.18435 L-proline + Protein biosynthesis + 0.0030965 Putrescine + 0.0030965 Pyridoxal 5-phosphate + 0.0030965 Ubiquinone-8 + 0.0030965 Riboflavin + RNA transcription + 0.17946 L-serine + 0.0030965 Siroheme + 0.0030965 sulfate + 0.0030965 Spermidine + 0.0030965 5,6,7,8-Tetrahydrofolate + 0.0030965 Thiamine diphosphate + 0.21107 L-threonine + 0.047202 L-tryptophan + 0.12068 L-tyrosine + 0.025011 Undecaprenyl diphosphate + 0.090832 UTP + 0.35223 L-valine + 0.0030965 Zinc => 0.025011 Peptidoglycan polymer (n-1 subunits) + 40 ADP + 0.0030965 apoprotein + 0.0030965 Cobinamide + 0.0030965 5,6-Dimethylbenzimidazole + 40 proton + 39.9969 hydrogenphosphate + 0.4846 Diphosphate